N-glycan degradation in Streptococcus mutans 11A1
Subsystem of AGORA2 Streptococcus mutans 11A1, a genome-scale metabolic model of Streptococcus mutans 11A1, version 2.01. It holds 5 reactions and 3 genes.

reaction | equation | compartment | EC | gene rule | PMID
ANANBGANANT: CMP-N-acetylneuraminate:alpha-N-acetylneuraminyl-2,3-beta-D-galactoside alpha-2,8-N-acetylneuraminyltransferase | CMP-N-acetyl-beta-neuraminate(2-) + alpha-N-acetylneuraminosyl-(2->3)-beta-D-galactosyl-(1->4)-beta-D-glucosylceramide(1-) ⇌ CMP + GD3 + proton | cytosol | - | SMU3_RS08620 | -
ANANGAANT: CMP-N-acetylneuraminate:alpha-N-acetylneuraminyl-2,3-beta-D-galactoside alpha-2,8-N-acetylneuraminyltransferase | alpha-N-Acetylneuraminyl-2,3-beta-D-galactosyl-R + CMP-N-acetyl-beta-neuraminate(2-) ⇌ alpha-N-Acetylneuraminyl-2,8-alpha-N-acetylneuraminyl-2,3-beta-D- galactosyl-R + CMP + proton | cytosol | - | SMU3_RS08620 | -
ANH: Acylneuraminyl hydrolase | N-acetylneuraminate + GT1b ⇌ GQ1 + Water | cytosol | - | SMU3_RS07735 | -
ANMNLH: Acylneuraminyl hydrolase | N-acetylneuraminate + D-galactosyl-N-acylsphingosine + proton ⇌ N-Acetylneuraminyl-Galactosylceramide + Water | cytosol | - | SMU3_RS07735 | -
DFHL: D-Fuconate hydro-lyase | D-Fuconate ⇌ 2-Dehydro-3-deoxy-D-fuconate + Water | cytosol | - | WP_002267235.1 | -